AGORA2 Escherichia coli KTE107: Benzoate degradation
Organism: Escherichia coli KTE107
3 reactions and 2 genes.

1. 3-oxoadipyl-CoA thiolase, EC 2.3.1.174
   CoA + 3-Oxoadipyl-CoA => Acetyl-CoA + Succinyl-CoA  (cytosol)

2. 1,2-dihydrodihydroxybenzoate dehydrogenase, EC 1.3.1.25
   cis-1,2-dihydroxycyclohexa-3,5-diene-1-carboxylate + NAD+ => Catechol + CO2 + H+ + NADH  (cytosol)
   Genes: WP_016245800.1

3. benzoylformate carboxy-lyase
   Benzoylformate + H+ <=> Benzaldehyde + CO2  (cytosol)
   Genes: A1WS_RS12345

Genes: WP_016245800.1, A1WS_RS12345